One subsystem of filtered-Reactions.tbl (DriesClose/Validation-PaRMMoSaHN), a genome-scale metabolic model of an organism or community that the file does not name: 3 reactions and 3 genes.

1. L-Homoserine:NAD+ oxidoreductase, EC 1.1.1.3
   H+ + NADH + L-Aspartate4-semialdehyde → NAD + L-Homoserine  (cytosol)
   Genes: HFBJIN_08400

2. L-Homoserine:NADP+ oxidoreductase, EC 1.1.1.3
   H+ + NADPH + L-Aspartate4-semialdehyde → NADP + L-Homoserine  (cytosol)
   Genes: HFBJIN_08400

3. L-Aspartate-4-semialdehyde:NADP+ oxidoreductase (phosphorylating), EC 1.2.1.11
   Phosphate + NADP + L-Aspartate4-semialdehyde ⇌ H+ + NADPH + 4-Phospho-L-aspartate  (cytosol)
   Genes: HFBJIN_02905 or HFBJIN_09285

Genes: HFBJIN_08400, HFBJIN_02905, HFBJIN_09285

Subsystem: L-homoserine biosynthesis